methylerythritol phosphate pathway II in Haemophilus haemolyticus
Subsystem of Generated by homology with MetaCyc database (JunGeng/Microbiota-D3), a genome-scale metabolic model of Haemophilus haemolyticus. It holds 7 reactions and 6 genes.

1. isopentenyl-diphosphate:NAD(P)+ oxidoreductase, EC 1.17.7.4
   (E)-4-hydroxy-3-methylbut-2-en-1-yl diphosphate + 2 H+ + 2 Reduced-ferredoxins => isopentenyl diphosphate + 2 Oxidized-ferredoxins + H2O  (system)
   Genes: WP_005634483.1
   Rhea 24490; KEGG R08209, R05884

2. dimethylallyl-diphosphate:NAD(P)+ oxidoreductase, EC 1.17.7.4
   (E)-4-hydroxy-3-methylbut-2-en-1-yl diphosphate + 2 H+ + 2 Reduced-ferredoxins => dimethylallyl diphosphate + 2 Oxidized-ferredoxins + H2O  (system)
   Genes: WP_005634483.1
   Rhea 24827; KEGG R08210, R07219

3. 1-deoxy-D-xylulose-5-phosphate synthase;1-deoxy-D-xylulose 5-phosphate synthase;1-deoxyxylulose-5-phosphate synthase, EC 2.2.1.7
   D-glyceraldehyde 3-phosphate + H+ + pyruvate => CO2 + 1-deoxy-D-xylulose 5-phosphate  (system)
   Genes: WP_032826495.1
   Rhea 12606; KEGG R05636

4. 1-deoxy-D-xylulose 5-phosphate reductoisomerase;1-deoxy-D-ribulose 5-phosphate reductoisomerase, EC 1.1.1.267
   2-C-methyl-D-erythritol 4-phosphate + NADP+ <=> 1-deoxy-D-xylulose 5-phosphate + NADPH + H+  (system)
   Genes: WP_005644295.1
   Rhea 13720; KEGG R05688

5. 2-C-methyl-D-erythritol 4-phosphate cytidylyltransferase;4-diphosphocytidyl-2C-methyl-D-erythritol synthase, EC 2.7.7.60
   2-C-methyl-D-erythritol 4-phosphate + CTP + H+ => 4-(cytidine 5'-diphospho)-2-C-methyl-D-erythritol + diphosphate  (system)
   Genes: WP_005644206.1
   Rhea 13429; KEGG R05633

6. 4-(cytidine 5'-diphospho)-2-C-methyl-D-erythritol kinase;4-diphosphocytidyl-2-C-methyl-D-erythritol kinase, EC 2.7.1.148
   4-(cytidine 5'-diphospho)-2-C-methyl-D-erythritol + ATP => 2-phospho-4-(cytidine 5'-diphospho)-2-C-methyl-D-erythritol + ADP + H+  (system)
   Genes: WP_005644823.1
   Rhea 18438; KEGG R05634

7. 2-C-methyl-D-erythritol 2,4-cyclodiphosphate synthase;2C-methyl-D-erythritol 2,4-cyclodiphosphate synthase, EC 4.6.1.12
   2-phospho-4-(cytidine 5'-diphospho)-2-C-methyl-D-erythritol => 2-C-methyl-D-erythritol-2,4-cyclodiphosphate + CMP  (system)
   Genes: WP_005644069.1
   Rhea 23865; KEGG R05637

Genes: WP_005634483.1, WP_005644069.1, WP_032826495.1, WP_005644295.1, WP_005644206.1, WP_005644823.1